One subsystem of 76123.5 (emmamglass/PATHGENN), a genome-scale metabolic model of Hoylesella enoeca: 3 reactions and 6 genes.
The model file names no subsystems; reactions are grouped by the subsystem or pathway that their identifiers have in BiGG, VMH, KEGG or MetaCyc, so a group may be only a fragment of its pathway.
Gene identifiers with a prefix, such as tid:Thein_1728, appear to be sequence matches in KEGG and can belong to other species.

- R-S-Cysteinylglycine + H2O <-> R-S-Alanine + Glycine in the cytosol. Cytosol Aminopeptidase (EC 3.4.11.1, 3.4.11.2, 3.4.11.23), encoded by tid:Thein_1728 or peo:AS203_04260 or peo:AS203_10300 or peo:AS203_08595.
- Cys-Gly + H2O <-> Glycine + L-Cysteine in the cytosol. L-cysteinylglycine dipeptidase (EC 3.4.11.1, 3.4.11.2, 3.4.11.23), encoded by tid:Thein_1728 or peo:AS203_04260 or peo:AS203_10300 or peo:AS203_08595.
- H2O2 + 2 GSH -> 2 H2O + Oxidized glutathione in the cytosol. GLUTATHIONE PEROXIDASE 6 (EC 1.11.1.9), encoded by peo:AS203_04490 or cmr:Cycma_4623.

Subsystem: Glutathione metabolism